One subsystem of SRR9206390.asm1 (Gibbons-Lab/2021_microbiome_course_data), a genome-scale metabolic model of an organism or community that the file does not name: 3 reactions and 4 genes.
The model file names no subsystems; reactions are grouped by the subsystem or pathway that their identifiers have in BiGG, VMH, KEGG or MetaCyc, so a group may be only a fragment of its pathway.

1. Dihydrofolate reductase (NAD+), EC 1.5.1.3
   7,8-Dihydrofolate + H+ + NADH → NAD+ + 5,6,7,8-Tetrahydrofolate  (cytosol)
   Genes: k141_23_150

2. Glycine cleavage complex, EC 2.1.2.10
   S Aminomethyldihydrolipoylprotein CH6NS2X + 5,6,7,8-Tetrahydrofolate → Dihydrolipolprotein H2S2X + 5,10-Methylenetetrahydrofolate + Ammonium  (cytosol)
   Genes: k141_17_199 or (k141_17_199 and k141_38_39)

3. FGFT_1
   N1-(5-Phospho-D-ribosyl)glycinamide + H2O + 5,10-Methenyltetrahydrofolate → N2-Formyl-N1-(5-phospho-D-ribosyl)glycinamide + 2 H+ + 5,6,7,8-Tetrahydrofolate  (cytosol)
   Genes: k141_40_18

Subsystem: One carbon pool by folate